AGORA2 Enterococcus faecalis F1: Pyrimidine synthesis
Organism: Enterococcus faecalis F1
22 reactions and 16 genes.

1. Carbamoyl-Phosphate Synthase (Glutamine-Hydrolysing), EC 6.3.5.5
   2 ATP + L-glutamine + H2O + Bicarbonate → 2 ADP + Carbamoyl phosphate + L-glutamate + 2 H+ + phosphate  (cytosol)
   Genes: 1169297.3.1684_1.peg or 1169297.3.1685_4.peg
   Rhea 18636; KEGG R00575; MetaNetX MNXR96485

2. aspartate carbamoyltransferase, EC 2.1.3.2
   L-aspartate + Carbamoyl phosphate → N-Carbamoyl-L-aspartate + H+ + phosphate  (cytosol)
   Genes: 1169297.3.1687_5.peg
   Rhea 20016; KEGG R01397; MetaNetX MNXR96080

3. Dihydroorotase, EC 3.5.2.3
   (S)-dihydroorotate + H2O ⇌ N-Carbamoyl-L-aspartate + H+  (cytosol)
   Genes: 1169297.3.1686_6.peg
   Rhea 24299; KEGG R01993; MetaNetX MNXR97428

4. CTP Synthase (Glutamine), EC 6.3.4.2
   ATP + L-glutamine + H2O + UTP → ADP + CTP + L-glutamate + 2 H+ + phosphate  (cytosol)
   Genes: 1169297.3.1182_19.peg
   Rhea 26429; KEGG R00573; MetaNetX MNXR96945

5. Fumarate dependent DHORD, EC 1.3.98.1
   (S)-dihydroorotate + Fumarate → Orotate + Succinate  (cytosol)
   Genes: 1169297.3.2272_8.peg or 1169297.3.372_9.peg

6. Orotidine-5-phosphate pyrophosphate phosphoribosyltransferase, EC 2.4.2.10
   Orotate + 5-Phospho-alpha-D-ribose 1-diphosphate → Orotidine 5-phosphate + Diphosphate  (cytosol)
   Genes: 1169297.3.1680_13.peg
   MetaNetX MNXR69599

7. Orotidine-5-Phosphate Decarboxylase, EC 4.1.1.23
   H+ + Orotidine 5-phosphate → CO2 + UMP  (cytosol)
   Genes: 1169297.3.1681_14.peg
   Rhea 11599; KEGG R00965; MetaNetX MNXR102190

8. Uridine Kinase (ATP:Uridine), EC 2.7.1.213, 2.7.1.48
   ATP + Uridine → ADP + H+ + UMP  (cytosol)
   Genes: WO1_RS07770
   KEGG R00964; MetaNetX MNXR105162

9. cytidine kinase (dCTP:Cytidine), EC 2.7.1.48
   Cytidine + dCTP → CMP + dCDP + H+  (cytosol)
   Genes: WO1_RS07770
   MetaNetX MNXR73903

10. cytidine kinase (dUTP:Cytidine), EC 2.7.1.48
   Cytidine + dUTP → CMP + dUDP + H+  (cytosol)
   Genes: WO1_RS07770
   MetaNetX MNXR73904

11. cytidine kinase (dATP:Cytidine), EC 2.7.1.48
   Cytidine + dATP → CMP + dADP + H+  (cytosol)
   Genes: WO1_RS07770
   MetaNetX MNXR59265

12. cytidine kinase (dGTP:Cytidine), EC 2.7.1.48
   Cytidine + dGTP → CMP + dGDP + H+  (cytosol)
   Genes: WO1_RS07770
   MetaNetX MNXR73843

13. cytidine kinase (dTTP:Cytidine), EC 2.7.1.48
   Cytidine + dTTP → CMP + dTDP + H+  (cytosol)
   Genes: WO1_RS07770
   MetaNetX MNXR73844

14. uridine kinase (GTP:Uridine), EC 2.7.1.48
   GTP + Uridine → GDP + H+ + UMP  (cytosol)
   Genes: WO1_RS07770
   KEGG R00968; MetaNetX MNXR105163

15. uridine kinase (ITP:Uridine), EC 2.7.1.48
   ITP(3-) + Uridine → H+ + IDP(3-) + UMP  (cytosol)
   Genes: WO1_RS07770
   KEGG R00970; MetaNetX MNXR105164

16. uridine kinase (UTP:Uridine), EC 2.7.1.48
   Uridine + UTP → H+ + UDP + UMP  (cytosol)
   Genes: WO1_RS07770
   MetaNetX MNXR73712

17. uridine kinase (dCTP:Uridine), EC 2.7.1.48
   dCTP + Uridine → dCDP + H+ + UMP  (cytosol)
   Genes: WO1_RS07770
   MetaNetX MNXR73895

18. uridine kinase (dUTP:Uridine), EC 2.7.1.48
   dUTP + Uridine → dUDP + H+ + UMP  (cytosol)
   Genes: WO1_RS07770
   MetaNetX MNXR73896

19. uridine kinase (dATP:Uridine), EC 2.7.1.48
   dATP + Uridine → dADP + H+ + UMP  (cytosol)
   Genes: WO1_RS07770
   MetaNetX MNXR59266

20. uridine kinase (dGTP:Uridine), EC 2.7.1.48
   dGTP + Uridine → dGDP + H+ + UMP  (cytosol)
   Genes: WO1_RS07770
   MetaNetX MNXR73814

21. uridine kinase (dTTP:Uridine), EC 2.7.1.48
   dTTP + Uridine → dTDP + H+ + UMP  (cytosol)
   Genes: WO1_RS07770
   MetaNetX MNXR73845

22. yUMP synthetase, EC 4.2.1.70
   alpha-D-Ribose 5-phosphate + uracil ⇌ H2O + Pseudouridine 5-phosphate  (cytosol)
   Genes: ((WO1_RS17325 or WO1_RS04710) and WO1_RS10450) or unknown genes and WO1_RS06890 and unknown gene and WO1_RS11360 and WO1_RS12255)
   MetaNetX MNXR70083

Genes: 1169297.3.1687_5.peg, 1169297.3.1684_1.peg, 1169297.3.1685_4.peg, 1169297.3.1182_19.peg, 1169297.3.2272_8.peg, 1169297.3.372_9.peg, 1169297.3.1686_6.peg, 1169297.3.1681_14.peg, 1169297.3.1680_13.peg, WO1_RS07770, WO1_RS17325, WO1_RS04710, WO1_RS10450, WO1_RS06890, WO1_RS11360, WO1_RS12255